One subsystem of NA (lgerlin/xfas-metabolic-model), a genome-scale metabolic model of an organism or community that the file does not name: 12 reactions and 7 genes.
The model file names no subsystems; reactions are grouped by the subsystem or pathway that their identifiers have in BiGG, VMH, KEGG or MetaCyc, so a group may be only a fragment of its pathway.

1. Phosphoribosylpyrophosphate synthetase, EC 2.7.6.1
   alpha D Ribose 5 phosphate + ATP → proton H + 5 Phospho alpha D ribose 1 diphosphate + AMP  (cytosol)
   Genes: XFCFBP8418_012870

2. Formimidoylglutamase, EC 3.5.3.8
   H2O + proton H + N Formimidoyl L glutamate → L_Glutamate + Formamide  (cytosol)
   Genes: No_Assignment

3. Phosphoribosyl-ATP pyrophosphatase, EC 3.6.1.31
   1 5 Phosphoribosyl ATP + H2O → Diphosphate + proton H + 1 5 Phosphoribosyl AMP  (cytosol)
   Genes: XFCFBP8418_020260

4. Phosphoribosyl-AMP cyclohydrolase, EC 3.5.4.19
   H2O + 1 5 Phosphoribosyl AMP → 1 5 Phosphoribosyl 5 5 phosphoribosylamino methylideneamino imidazole 4 carboxamide  (cytosol)
   Genes: XFCFBP8418_020260

5. 1-(5-phosphoribosyl)-5-[(5-phosphoribosylamino)methylideneamino)imidazole-4-carboxamide isomerase, EC 5.3.1.16
   1 5 Phosphoribosyl 5 5 phosphoribosylamino methylideneamino imidazole 4 carboxamide → 5 5 phospho 1 deoxyribulos 1 ylamino methylideneamino 1 5 phosphoribosyl imidazole 4 carboxamide  (cytosol)
   Genes: XFCFBP8418_020280

6. Imidazole-glycerol-3-phosphate synthase, EC 2.4.2.-, 4.1.3.-, 4.3.2.
   5 5 phospho 1 deoxyribulos 1 ylamino methylideneamino 1 5 phosphoribosyl imidazole 4 carboxamide + L_Glutamine → L_Glutamate + D erythro 1 Imidazol 4 yl glycerol 3 phosphate + 5 Amino 1 5 Phospho D ribosyl imidazole 4 carboxamide + proton H  (cytosol)
   Genes: XFCFBP8418_020270

7. Imidazoleglycerol-phosphate dehydratase, EC 4.2.1.19
   D erythro 1 Imidazol 4 yl glycerol 3 phosphate → 3 Imidazol 4 yl 2 oxopropyl phosphate + H2O  (cytosol)
   Genes: XFCFBP8418_020300

8. Histidinol-phosphatase, EC 3.1.3.15
   L Histidinol phosphate + H2O → Phosphate + L_Histidinol  (cytosol)
   Genes: XFCFBP8418_020300

9. Histidinol dehydrogenase, EC 1.1.1.23
   2 NAD+ + L_Histidinol + H2O → L_Histidine + 3 proton H + 2 Nicotinamide adenine dinucleotide reduced  (cytosol)
   Genes: XFCFBP8418_020320

10. Histidase r, EC 4.3.1.3
   L_Histidine → Ammonium + Urocanate  (cytosol)
   Genes: No_Assignment

11. Urocanase, EC 4.2.1.49
   H2O + Urocanate → 4 Imidazolone 5 propanoate  (cytosol)
   Genes: No_Assignment

12. Imidazolonepropionase, EC 3.5.2, 3.5.2.7
   4 Imidazolone 5 propanoate + H2O → proton H + N Formimidoyl L glutamate  (cytosol)
   Genes: No_Assignment

Subsystem: Histidine metabolism